AGORA2 Streptococcus agalactiae GB00884: Ubiquinone and other terpenoid-quinone biosynthesis
Organism: Streptococcus agalactiae GB00884
20 reactions and 2 genes.

- chorismate -> 4-hydroxybenzoate + Pyruvate in the cytosol. Chorismate pyruvate lyase (EC 4.1.3.40), no gene assigned.
- 4-hydroxybenzoate + all-trans-Octaprenyl diphosphate -> 3-Octaprenyl-4-hydroxybenzoate + Diphosphate in the cytosol. Hydroxybenzoate octaprenyltransferase (EC 2.5.1.39), no gene assigned.
- 3-Octaprenyl-4-hydroxybenzoate + proton -> 2-Octaprenylphenol + Carbon dioxide in the cytosol. Octaprenyl-hydroxybenzoate decarboxylase (EC 4.1.1.-), no gene assigned.
- 2-Octaprenylphenol + 2 ATP + 3 Water + Nicotinamide adenine dinucleotide -> 2-Octaprenyl-6-hydroxyphenol + 2 ADP + 3 proton + Nicotinamide adenine dinucleotide - reduced + 2 hydrogenphosphate in the cytosol. 2-Octaprenylphenol hydroxylase (anaerobic), no gene assigned.
- 2-Octaprenyl-6-hydroxyphenol + S-Adenosyl-L-methionine -> 2-Octaprenyl-6-methoxyphenol + S-Adenosyl-L-homocysteine + proton in the cytosol. 2-octaprenyl-6-hydroxyphenol methylase (EC 2.1.1.222, 2.1.1.64), no gene assigned.
- 2-Octaprenyl-6-methoxyphenol + 2 ATP + 3 Water + Nicotinamide adenine dinucleotide -> 2-Octaprenyl-6-methoxy-1,4-benzoquinol + 2 ADP + 3 proton + Nicotinamide adenine dinucleotide - reduced + 2 hydrogenphosphate in the cytosol. 2-octaprenyl-6-methoxyphenol hydroxylase (anaerobic) (EC 1.14.13.-), no gene assigned.
- 2-Octaprenyl-6-methoxy-1,4-benzoquinol + S-Adenosyl-L-methionine -> 2-Octaprenyl-3-methyl-6-methoxy- 1,4-benzoquinol + S-Adenosyl-L-homocysteine + proton in the cytosol. 2-Octaprenyl-6-methoxy-benzoquinol methylase (EC 2.1.1.201), no gene assigned.
- 2-Octaprenyl-3-methyl-6-methoxy- 1,4-benzoquinol + 2 ATP + 3 Water + Nicotinamide adenine dinucleotide -> 2-Octaprenyl-3-methyl-5-hydroxy-6-methoxy-1,4-benzoquinol + 2 ADP + 3 proton + Nicotinamide adenine dinucleotide - reduced + 2 hydrogenphosphate in the cytosol. 2-Octaprenyl-3-methyl-6-methoxy-1,4-benzoquinol hydroxylase (anaerobic) (EC 1.14.13.-), no gene assigned.
- 2-Octaprenyl-3-methyl-5-hydroxy-6-methoxy-1,4-benzoquinol + S-Adenosyl-L-methionine -> S-Adenosyl-L-homocysteine + proton + Ubiquinol-8 in the cytosol. 3-Dimethylubiquinonol 3-methyltransferase (EC 2.1.1.64), no gene assigned.
- S-Adenosyl-L-homocysteine + proton + Menaquinone 7 -> 2-Demethylmenaquinone 7 + S-Adenosyl-L-methionine in the cytosol. S-adenosylmethione:2-demthylmenaquinone methyltransferase (menaquinone 7), reversed (EC 2.1.1.163), no gene assigned.
- 2-Demethylmenaquinone 7 + Carbon dioxide + Nicotinamide adenine dinucleotide - reduced + Diphosphate -> 1,4-Dihydroxy-2-naphthoate + all-trans-Heptaprenyl diphosphate + Nicotinamide adenine dinucleotide in the cytosol. 1,4-dihydroxy-2-naphthoate polyprenyltransferase (EC 2.5.1.74), no gene assigned.
- 1,4-Dihydroxy-2-naphthoate + Phytyl diphosphate <-> Carbon dioxide + Demethylphylloquinone + proton + Diphosphate in the cytosol. 1,4-dihydroxy-2-naphthoate octaprenyltransferase (EC 2.5.1.74), encoded by QOR44_RS08485 [WP_000174552.1].
- 1,4-Dihydroxy-2-naphthoate + all-trans-Octaprenyl diphosphate -> 2-Demethylmenaquinone 8 + Carbon dioxide + proton + Diphosphate in the cytosol. 1,4-dihydroxy-2-naphthoate octaprenyltransferase, encoded by 1154935.3.778.peg.
- 2-Demethylmenaquinone 8 + S-Adenosyl-L-methionine -> S-Adenosyl-L-homocysteine + proton + Menaquinone 8 in the cytosol. S-adenosylmethione:2-demthylmenaquinone methyltransferase (menaquinone 8), no gene assigned.
- 1,4-Dihydroxy-2-naphthoate + proton + all-trans-Octaprenyl diphosphate -> 2-Demethylmenaquinol 8 + Carbon dioxide + Diphosphate in the cytosol. 1,4-dihydroxy-2-naphthoate octaprenyltransferase (EC 2.5.1.74), encoded by QOR44_RS08485 [WP_000174552.1].
- 2-Oxoglutarate + proton + Isochorismate <-> 2-Succinyl-6-hydroxy-2,4-cyclohexadiene-1-carboxylate + Carbon dioxide + Pyruvate in the cytosol. 2 succinyl 6 hydroxy 2 4 cyclohexadiene 1 carboxylate synthase (EC 4.2.99.20, 2.2.1.9), no gene assigned.
- 2-Succinyl-6-hydroxy-2,4-cyclohexadiene-1-carboxylate -> Water + o-Succinylbenzoate in the cytosol. O-succinylbenzoate-CoA synthase (EC 4.2.1.-), no gene assigned.
- ATP + Coenzyme A + o-Succinylbenzoate -> AMP + Diphosphate + O-Succinylbenzoyl-CoA in the cytosol. o-succinylbenzoate-CoA ligase (EC 6.2.1.26), no gene assigned.
- O-Succinylbenzoyl-CoA -> Coenzyme A + 1,4-Dihydroxy-2-naphthoate in the cytosol. naphthoate synthase (EC 4.1.3.36), no gene assigned.
- chorismate <-> Isochorismate in the cytosol. isochorismate synthase (EC 5.4.99.6), no gene assigned.